Saccharomyces cerevisiae S288C_GCF_000146045.2.seed (wupeng1998/PEAR): Purine metabolism
Organism: Saccharomyces cerevisiae S288C
58 reactions and 43 genes.
The model file names no subsystems; reactions are grouped by the subsystem or pathway that their identifiers have in BiGG, VMH, KEGG or MetaCyc, so a group may be only a fragment of its pathway.

1. XTP pyrophosphohydrolase, EC 3.6.1.-, 3.6.1.19, 3.6.1.66
   H2O + XTP → PPi + 2 H+ + XMP  (cytosol)
   Genes: NP_012603.1

2. Xanthosine-5'-phosphate:L-glutamine amido-ligase (AMP-forming), EC 6.3.5.2
   H2O + ATP + L-Glutamine + XMP → PPi + AMP + L-Glutamate + 3 H+ + GMP  (cytosol)
   Genes: NP_013944.1 or NP_013944.1

3. Guanosine 5'-monophosphate phosphohydrolase, EC 3.1.3.5
   H2O + GMP → Phosphate + Guanosine  (cytosol)
   Genes: NP_012071.1

4. guanosine:phosphate alpha-D-ribosyltransferase, EC 2.4.2.1, 2.4.2.15
   Phosphate + Guanosine ⇌ Guanine + Ribose 1-phosphate  (cytosol)
   Genes: NP_013310.1

5. GMP:diphosphate 5-phospho-alpha-D-ribosyltransferase, EC 2.4.2.22, 2.4.2.7, 2.4.2.8
   PRPP + Guanine → PPi + H+ + GMP  (cytosol)
   Genes: NP_012667.1 or NP_010687.3

6. ATP:GMP phosphotransferase, EC 2.7.4.8
   ATP + H+ + GMP ⇌ ADP + GDP  (cytosol)
   Genes: NP_010742.1

7. Deoxyguanosine:orthophosphate ribosyltransferase, EC 2.4.2.1, 2.4.2.4
   Phosphate + Deoxyguanosine ⇌ Guanine + deoxyribose-1-phosphate  (cytosol)
   Genes: NP_013310.1

8. Guanine aminohydrolase, EC 3.5.4.3
   H2O + H+ + Guanine → NH3 + XAN  (cytosol)
   Genes: NP_010043.1

9. XMP:pyrophosphate phosphoribosyltransferase, EC 2.4.2.22, 2.4.2.8
   PRPP + XAN → PPi + H+ + XMP  (cytosol)
   Genes: NP_012667.1 or NP_010687.3

10. Xanthosine 5'-phosphate phosphohydrolase, EC 3.1.3.5
   H2O + XMP → Phosphate + Xanthosine  (cytosol)
   Genes: NP_012071.1

11. Xanthosine:orthophosphate ribosyltransferase, EC 2.4.2.-, 2.4.2.1
   Phosphate + Xanthosine ⇌ XAN + Ribose 1-phosphate  (cytosol)
   Genes: NP_013310.1

12. inosine:phosphate alpha-D-ribosyltransferase, EC 2.4.2.1, 2.4.2.15
   Phosphate + Inosine ⇌ HYXN + Ribose 1-phosphate  (cytosol)
   Genes: NP_013310.1

13. Deoxyinosine:orthophosphate ribosyltransferase, EC 2.4.2.1, 2.4.2.4
   Phosphate + Deoxyinosine ⇌ HYXN + deoxyribose-1-phosphate  (cytosol)
   Genes: NP_013310.1

14. Deoxyadenosine:orthophosphate ribosyltransferase, EC 2.4.2.1
   Phosphate + Deoxyadenosine ⇌ Adenine + deoxyribose-1-phosphate  (cytosol)
   Genes: NP_013310.1

15. AMP:diphosphate phospho-D-ribosyltransferase, EC 2.4.2.7, 2.4.2.8
   PRPP + Adenine → PPi + AMP + H+  (cytosol)
   Genes: NP_010729.3 or NP_013690.1

16. Adenosine:phosphate alpha-D-ribosyltransferase, EC 2.4.2.1
   Phosphate + Adenosine ⇌ Adenine + Ribose 1-phosphate  (cytosol)
   Genes: NP_013310.1

17. IMP:NAD+ oxidoreductase, EC 1.1.1.205
   H2O + NAD + IMP ⇌ NADH + H+ + XMP  (cytosol)
   Genes: NP_013656.1 or NP_013536.3 or NP_012088.3

18. ATP:AMP phosphotransferase, EC 2.7.4.3
   ATP + AMP + H+ ⇌ 2 ADP  (cytosol)
   Genes: NP_011097.3 or NP_010512.1

19. 2'-Deoxyguanosine 5'-monophosphate phosphohydrolase, EC 3.1.3.5
   H2O + dGMP → Phosphate + Deoxyguanosine  (cytosol)
   Genes: NP_012071.1

20. ATP:GDP phosphotransferase, EC 2.7.4.6
   ATP + GDP ⇌ ADP + GTP  (cytosol)
   Genes: NP_012856.1

21. ATP:(d)GMP phosphotransferase, EC 2.7.4.12, 2.7.4.8
   ATP + H+ + dGMP ⇌ ADP + dGDP  (cytosol)
   Genes: NP_010742.1

22. dGTP:pyruvate 2-O-phosphotransferase, EC 2.7.1.40
   Pyruvate + dGTP ⇌ Phosphoenolpyruvate + H+ + dGDP  (cytosol)
   Genes: NP_014992.3 or NP_009362.1

23. dATP:pyruvate 2-O-phosphotransferase, EC 2.7.1.40
   Pyruvate + dATP ⇌ Phosphoenolpyruvate + H+ + dADP  (cytosol)
   Genes: NP_014992.3 or NP_009362.1

24. ATP:dAMP phosphotransferase, EC 2.7.4.11, 2.7.4.3
   ATP + H+ + dAMP ⇌ ADP + dADP  (cytosol)
   Genes: NP_011097.3 or NP_010512.1

25. ATP:dADP phosphotransferase, EC 2.7.4.6
   ATP + dADP ⇌ ADP + dATP  (cytosol)
   Genes: NP_012856.1

26. ATP:dGDP phosphotransferase, EC 2.7.4.6
   ATP + dGDP ⇌ ADP + dGTP  (cytosol)
   Genes: NP_012856.1

27. 5-carboxyamino-1-(5-phospho-D-ribosyl)imidazole carboxymutase, EC 5.4.99.18
   5-phosphoribosyl-5-carboxyaminoimidazole ⇌ 5'-Phosphoribosyl-4-carboxy-5-aminoimidazole  (cytosol)
   Genes: NP_014771.3

28. 1-(5-Phosphoribosyl)-5-amino-4-carboxyimidazole:L-aspartate ligase (ADP-forming), EC 6.3.2.6
   ATP + L-Aspartate + 5'-Phosphoribosyl-4-carboxy-5-aminoimidazole → ADP + Phosphate + H+ + SAICAR  (cytosol)
   Genes: NP_009409.1

29. 1-(5'-Phosphoribosyl)-5-amino-4-(N-succinocarboxamide)-imidazole AMP-lyase, EC 4.3.2.2
   SAICAR ⇌ H+ + Fumarate + AICAR  (cytosol)
   Genes: NP_013463.1

30. N6-(1,2-dicarboxyethyl)AMP AMP-lyase (fumarate-forming), EC 4.3.2.2
   Adenylosuccinate ⇌ AMP + Fumarate  (cytosol)
   Genes: NP_013463.1 or NP_013463.1

31. 1-(5'-Phosphoribosyl)-5-amino-4-imidazolecarboxamide:pyrophosphate phosphoribosyltransferase, EC 2.4.2.7
   PPi + H+ + AICAR ⇌ PRPP + 5-Amino-4-imidazolecarboxyamide  (cytosol)
   Genes: NP_010729.3 or NP_013690.1

32. 5-phosphoribosylamine:diphosphate phospho-alpha-D-ribosyltransferase (glutamate-amidating), EC 2.4.2.14
   H2O + L-Glutamine + PRPP → PPi + L-Glutamate + H+ + 5-Phosphoribosylamine  (cytosol)
   Genes: NP_014029.1

33. 5-Phospho-D-ribosylamine:glycine ligase (ADP-forming), EC 6.3.4.13
   ATP + Glycine + 5-Phosphoribosylamine → ADP + Phosphate + H+ + GAR  (cytosol)
   Genes: NP_011280.1

34. 10-Formyltetrahydrofolate:5'-phosphoribosylglycinamide formyltransferase, EC 2.1.2.2
   10-Formyltetrahydrofolate + GAR ⇌ H+ + Tetrahydrofolate + N-Formyl-GAR  (cytosol)
   Genes: NP_010696.3

35. 10-Formyltetrahydrofolate:5'-phosphoribosyl-5-amino-4-imidazolecarboxamide formyltransferase, EC 2.1.2.3
   10-Formyltetrahydrofolate + AICAR ⇌ Tetrahydrofolate + FAICAR  (cytosol)
   Genes: NP_013128.1 or NP_013839.1

36. IMP 1,2-hydrolase (decyclizing), EC 2.1.2.3, 3.5.4.10
   H2O + IMP ⇌ FAICAR  (cytosol)
   Genes: NP_013128.1 or NP_013839.1

37. 5'-Phosphoribosylformylglycinamide:L-glutamine amido-ligase (ADP-forming), EC 6.3.5.3
   H2O + ATP + L-Glutamine + N-Formyl-GAR → ADP + Phosphate + L-Glutamate + H+ + 5'-Phosphoribosylformylglycinamidine  (cytosol)
   Genes: NP_011575.1 and NP_011575.1

38. 2-(Formamido)-N1-(5-phosphoribosyl)acetamidine cyclo-ligase (ADP-forming), EC 6.3.3.1
   ATP + 5'-Phosphoribosylformylglycinamidine → ADP + Phosphate + H+ + AIR  (cytosol)
   Genes: NP_011280.1

39. ATP:IDP phosphotransferase, EC 2.7.4.6
   ATP + IDP ⇌ ADP + ITP  (cytosol)
   Genes: NP_012856.1

40. Inosine 5'-triphosphate pyrophosphohydrolase, EC 3.6.1.-, 3.6.1.19, 3.6.1.8
   H2O + ITP → PPi + 2 H+ + IMP  (cytosol)
   Genes: NP_012603.1

41. IMP:L-aspartate ligase (GDP-forming), EC 6.3.4.4
   GTP + L-Aspartate + IMP → Phosphate + GDP + 2 H+ + Adenylosuccinate  (cytosol)
   Genes: NP_014179.1

42. Inosine 5'-monophosphate phosphohydrolase, EC 3.1.3.5, 3.1.3.99
   H2O + IMP → Phosphate + Inosine  (cytosol)
   Genes: NP_012071.1

43. ADPribose ribophosphohydrolase, EC 3.6.1.-, 3.6.1.13, 3.6.1.21
   H2O + ADPribose → AMP + 2 H+ + ribose-5-phosphate  (cytosol)
   Genes: NP_009669.1

44. 2'-Deoxyadenosine 5'-diphosphate:oxidized-thioredoxin 2'-oxidoreductase, EC 1.17.4.1
   ADP + trdrd → H2O + dADP + trdox  (cytosol)
   Genes: NP_011696.3 or NP_012508.1 or NP_012198.3 or NP_010993.1

45. ATP:sulfate adenylyltransferase, EC 2.7.7.4
   ATP + Sulfate → PPi + APS  (cytosol)
   Genes: NP_012543.3

46. ATP:adenylylsulfate 3'-phosphotransferase, EC 2.7.1.25
   ATP + APS → ADP + 3-phosphoadenylylsulfate + H+  (cytosol)
   Genes: NP_012925.3

47. GTP:pyruvate 2-O-phosphotransferase, EC 2.7.1.40
   Pyruvate + GTP → GDP + Phosphoenolpyruvate + H+  (cytosol)
   Genes: NP_014992.3 or NP_009362.1

48. 2'-Deoxyadenosine 5'-monophosphate phosphohydrolase, EC 3.1.3.5
   H2O + dAMP → Phosphate + Deoxyadenosine  (cytosol)
   Genes: NP_012071.1

49. Deoxyadenosine aminohydrolase, EC 3.5.4.4
   H2O + H+ + Deoxyadenosine → NH3 + Deoxyinosine  (cytosol)
   Genes: NP_014258.1

50. ATP:adenosine 5'-phosphotransferase, EC 2.7.1.20, 2.7.1.74
   ATP + Adenosine → ADP + AMP + H+  (cytosol)
   Genes: NP_012639.1

51. 2'-Deoxyguanosine 5'-diphosphate:oxidized-thioredoxin 2'-oxidoreductase, EC 1.17.4.1
   GDP + trdrd → H2O + dGDP + trdox  (cytosol)
   Genes: NP_011696.3 or NP_012508.1 or NP_011725.3 or NP_010006.1 or NP_013144.1 or NP_012198.3 or NP_010993.1

52. ATP:dIDP phosphotransferase, EC 2.7.4.6
   ATP + dIDP ⇌ ADP + dITP  (cytosol)
   Genes: NP_012856.1

53. 2'-Deoxyinosine-5'-triphosphate pyrophosphohydrolase, EC 3.6.1.-, 3.6.1.19
   H2O + dITP → PPi + 2 H+ + dIMP  (cytosol)
   Genes: NP_012603.1

54. Adenosine aminohydrolase, EC 3.5.4.4
   H2O + H+ + Adenosine → NH3 + Inosine  (cytosol)
   Genes: NP_014258.1

55. (S)(+)-Allantoin amidohydrolase, EC 3.5.2.5
   H2O + (S)-(+)-allantoin → H+ + Allantoate  (cytosol)
   Genes: NP_012293.3

56. Allantoate amidinohydrolase, EC 3.5.3.4
   H2O + Allantoate ⇌ Urea + Ureidoglycolate  (cytosol)
   Genes: NP_012295.1

57. (S)-ureidoglycolate urea-lyase (glyoxylate-forming), EC 4.3.2.3
   Ureidoglycolate ⇌ Glyoxalate + Urea  (cytosol)
   Genes: NP_012298.1

58. rxn04457
   5-Hydroxy-2-oxo-4-ureido-2,5-dihydro-1H-imidazole-5-carboxylate → CO2 + (R)-Allantoin  (cytosol)

Genes: NP_013310.1, NP_013463.1, NP_010729.3, NP_013690.1, NP_012603.1, NP_012925.3, NP_011097.3, NP_010512.1, NP_012071.1, NP_014992.3, NP_009362.1, NP_013944.1, NP_012295.1, NP_014029.1, NP_012856.1, NP_014179.1, NP_010742.1, NP_012667.1, NP_010687.3, NP_009409.1, NP_013128.1, NP_013839.1, NP_014771.3, NP_009669.1, NP_011280.1, NP_011696.3, NP_012508.1, NP_012198.3, NP_010993.1, NP_012543.3, NP_012298.1, NP_013656.1, NP_013536.3, NP_012088.3, NP_011575.1, NP_012639.1, NP_011725.3, NP_010006.1, NP_013144.1, NP_010043.1, NP_010696.3, NP_014258.1, NP_012293.3